A KEGG organism pathway
Organism: Baekduia alba (Prokaryotes > Bacteria > Actinomycetota > Baekduia) (part 8 of 8)
Genes are placed on KEGG's reference pathway by orthology. The organism may not use every step.

Further reactions:
- O-Acetyl-L-homoserine <=> L-Homocysteine. O-Acetyl-L-homoserine + Thiosulfate + Thioredoxin + H+ <=> L-Homocysteine + Sulfite + Thioredoxin disulfide + Acetate (R02026). Catalysed by cystathionine gamma-synthase: metB; O-acetylhomoserine (thiol)-lyase: DSM104299_00849, DSM104299_03963.
- Imidazole-4-acetaldehyde <=> Imidazole-4-acetate. Imidazole-4-acetaldehyde + NAD+ + H2O <=> Imidazole-4-acetate + NADH + H+ (R04065, EC 1.2.1.3). Catalysed by aldehyde dehydrogenase (NAD+): aldA, styD_2.
- N-Methylhistamine <=> Methylimidazole acetaldehyde. N-Methylhistamine + H2O + Oxygen <=> Methylimidazole acetaldehyde + Ammonia + Hydrogen peroxide (R04674, EC 1.4.3.4). Catalysed by monoamine oxidase: aofH_1, aofH_2.
- Mannitol <=> D-Mannitol 1-phosphate. D-Mannitol 1-phosphate + H2O <=> Mannitol + Orthophosphate (R02167, EC 3.1.3.22). Catalysed by mannitol-1-/sugar-/sorbitol-6-phosphatase: hxpA (DSM104299_03513).
- Nicotinamide-beta-riboside <=> Nicotinamide. Nicotinamide-beta-riboside + Orthophosphate <=> Nicotinamide + alpha-D-Ribose 1-phosphate (R02294, EC 2.4.2.1). Catalysed by purine-nucleoside phosphorylase: xapA; purine-nucleoside phosphorylase: deoD.
- Nicotinamide-beta-riboside <=> Nicotinamide D-ribonucleotide. Nicotinamide D-ribonucleotide + H2O <=> Nicotinamide-beta-riboside + Orthophosphate (R02323, EC 3.1.3.5). Catalysed by 5'-nucleotidase: yhcR; 5'-nucleotidase: hdpA; 5'/3'-nucleotidase: surE.
- Nicotinamide D-ribonucleotide <=> NAD+. NAD+ + H2O <=> AMP + Nicotinamide D-ribonucleotide (R00103, EC 3.6.1.22, 3.6.1.9). Catalysed by NAD+ diphosphatase: nudC; nucleoside triphosphate diphosphatase: mazG.
- Nicotinamide D-ribonucleotide <=> NAD+. ATP + Nicotinamide D-ribonucleotide <=> Diphosphate + NAD+ (R00137, EC 2.7.7.18). Catalysed by nicotinate-nucleotide adenylyltransferase: nadD.
- 2-Dehydro-3-deoxy-L-rhamnonate <=> (S)-Lactaldehyde. 2-Dehydro-3-deoxy-L-rhamnonate <=> (S)-Lactaldehyde + Pyruvate (R02261, EC 4.1.2.53). Catalysed by 2-dehydro-3-deoxy-L-rhamnonate aldolase: garL (DSM104299_03708).
- Deoxyuridine <=> dUMP. dUMP + H2O <=> Deoxyuridine + Orthophosphate (R02102, EC 3.1.3.5, 3.1.3.89). Catalysed by 5'-nucleotidase: yhcR; 5'-nucleotidase: hdpA; 5'/3'-nucleotidase: surE; 5'-nucleotidase: DSM104299_00932.
- Deoxyuridine <=> Uracil. Deoxyuridine + Orthophosphate <=> Uracil + 2-Deoxy-D-ribose 1-phosphate (R02484, EC 2.4.2.4, 2.4.2.1). Catalysed by thymidine phosphorylase: deoA; purine-nucleoside phosphorylase: xapA; purine-nucleoside phosphorylase: deoD.
- (R)-S-Lactoylglutathione <=> Methylglyoxal. (R)-S-Lactoylglutathione <=> Glutathione + Methylglyoxal (R02530, EC 4.4.1.5). Catalysed by lactoylglutathione lyase: gloA_1 (DSM104299_00646), gloA_2 (DSM104299_02855).
- beta-D-Fructose 6-phosphate <=> alpha-D-Glucose 6-phosphate. alpha-D-Glucose 6-phosphate <=> beta-D-Fructose 6-phosphate (R02740, EC 5.3.1.9). Catalysed by glucose-6-phosphate isomerase: DSM104299_01341; glucose/mannose-6-phosphate isomerase: DSM104299_01463.
- 2-Deoxy-D-ribose 1-phosphate <=> 2-Deoxy-D-ribose 5-phosphate (R02749, EC 5.4.2.7). Catalysed by phosphopentomutase: deoB.
- 2-Deoxy-D-ribose 5-phosphate <=> D-Glyceraldehyde 3-phosphate. 2-Deoxy-D-ribose 5-phosphate <=> D-Glyceraldehyde 3-phosphate + Acetaldehyde (R01066, EC 4.1.2.4). Catalysed by deoxyribose-phosphate aldolase: deoC (DSM104299_01197).
- 2-Deoxy-D-ribose 5-phosphate <=> Deoxyribose. 2-Deoxy-D-ribose 5-phosphate + ADP <=> Deoxyribose + ATP (R02750, EC 2.7.1.15). Catalysed by ribokinase: rbkS, rbsK.
- 3-Oxoacyl-[acyl-carrier protein] <=> (3R)-3-Hydroxyacyl-[acyl-carrier protein]. (3R)-3-Hydroxyacyl-[acyl-carrier protein] + NADP+ <=> 3-Oxoacyl-[acyl-carrier protein] + NADPH + H+ (R02767, EC 1.1.1.100). Catalysed by 3-oxoacyl-[acyl-carrier protein] reductase: fabG_3, ped_1, DSM104299_01623, fabG_6, ped_2, fabG2, fabG_11.
- UDP-N-acetylmuramoyl-L-alanine <=> UDP-N-acetylmuramoyl-L-alanyl-D-glutamate. ATP + UDP-N-acetylmuramoyl-L-alanine + D-Glutamate <=> ADP + Orthophosphate + UDP-N-acetylmuramoyl-L-alanyl-D-glutamate (R02783, EC 6.3.2.9). Catalysed by UDP-N-acetylmuramoylalanine--D-glutamate ligase: murD (DSM104299_02363).
- UDP-N-acetylmuramoyl-L-alanyl-gamma-D-glutamyl-L-lysine <=> UDPMurNAc(oyl-L-Ala-D-gamma-Glu-L-Lys-D-Ala-D-Ala). ATP + UDP-N-acetylmuramoyl-L-alanyl-gamma-D-glutamyl-L-lysine + D-Alanyl-D-alanine <=> ADP + Orthophosphate + UDPMurNAc(oyl-L-Ala-D-gamma-Glu-L-Lys-D-Ala-D-Ala) (R04573, EC 6.3.2.10). Catalysed by UDP-N-acetylmuramoyl-tripeptide--D-alanyl-D-alanine ligase: murF.
- UDPMurNAc(oyl-L-Ala-D-gamma-Glu-L-Lys-D-Ala-D-Ala) <=> MurAc(oyl-L-Ala-D-gamma-Glu-L-Lys-D-Ala-D-Ala)-diphospho-undecaprenol. UDPMurNAc(oyl-L-Ala-D-gamma-Glu-L-Lys-D-Ala-D-Ala) + di-trans,poly-cis-Undecaprenyl phosphate <=> UMP + MurAc(oyl-L-Ala-D-gamma-Glu-L-Lys-D-Ala-D-Ala)-diphospho-undecaprenol (R05629, EC 2.7.8.13). Catalysed by phospho-N-acetylmuramoyl-pentapeptide-transferase: mraY.
- MurAc(oyl-L-Ala-D-gamma-Glu-L-Lys-D-Ala-D-Ala)-diphospho-undecaprenol <=> Undecaprenyl-diphospho-N-acetylmuramoyl-(N-acetylglucosamine)-L-alanyl-gamma-D-glutamyl-L-lysyl-D-alanyl-D-alanine. MurAc(oyl-L-Ala-D-gamma-Glu-L-Lys-D-Ala-D-Ala)-diphospho-undecaprenol + UDP-N-acetyl-alpha-D-glucosamine <=> Undecaprenyl-diphospho-N-acetylmuramoyl-(N-acetylglucosamine)-L-alanyl-gamma-D-glutamyl-L-lysyl-D-alanyl-D-alanine + UDP (R05662, EC 2.4.1.227). Catalysed by UDP-N-acetylglucosamine--N-acetylmuramyl-(pentapeptide) pyrophosphoryl-undecaprenol N-acetylglucosamine transferase: murG.
- Undecaprenyl-diphospho-N-acetylmuramoyl-(N-acetylglucosamine)-L-alanyl-gamma-D-glutamyl-L-lysyl-D-alanyl-D-alanine <=> Undecaprenyl-diphospho-N-acetylmuramoyl-(N-acetylglucosamine)-L-alanyl-D-isoglutaminyl-L-lysyl-D-alanyl-D-alanine. ATP + Undecaprenyl-diphospho-N-acetylmuramoyl-(N-acetylglucosamine)-L-alanyl-gamma-D-glutamyl-L-lysyl-D-alanyl-D-alanine + Ammonia <=> ADP + Orthophosphate + Undecaprenyl-diphospho-N-acetylmuramoyl-(N-acetylglucosamine)-L-alanyl-D-isoglutaminyl-L-lysyl-D-alanyl-D-alanine (R05030, EC 6.3.5.13). Catalysed by lipid II isoglutaminyl synthase (glutamine-hydrolysing): gatD (DSM104299_02908); lipid II isoglutaminyl synthase (glutamine-hydrolysing): murT (DSM104299_02906).
- XTP <=> Xanthosine 5'-phosphate. XTP + H2O <=> Xanthosine 5'-phosphate + Diphosphate (R02720, EC 3.6.1.66). Catalysed by XTP/dITP diphosphohydrolase: DSM104299_04338.
- 5-Hydroxyindoleacetaldehyde <=> Serotonin. Serotonin + H2O + Oxygen <=> 5-Hydroxyindoleacetaldehyde + Ammonia + Hydrogen peroxide (R02908, EC 1.4.3.4). Catalysed by monoamine oxidase: aofH_1, aofH_2.
- Pantetheine <=> Pantetheine 4'-phosphate. ATP + Pantetheine <=> ADP + Pantetheine 4'-phosphate (R02971, EC 2.7.1.33). Catalysed by type III pantothenate kinase: coaX.
- UDP-N-acetylmuramoyl-L-alanine <=> UDP-N-acetylmuramate. ATP + UDP-N-acetylmuramate + L-Alanine <=> ADP + Orthophosphate + UDP-N-acetylmuramoyl-L-alanine (R03193, EC 6.3.2.8). Catalysed by UDP-N-acetylmuramate--alanine ligase: murC (DSM104299_02366).
- O-Acetyl-L-homoserine <=> L-Cystathionine. O-Acetyl-L-homoserine + L-Cysteine <=> L-Cystathionine + Acetate (R03217, EC 2.5.1.48). Catalysed by cystathionine gamma-synthase: metB.
- 4-Trimethylammoniobutanal <=> 4-Trimethylammoniobutanoate. 4-Trimethylammoniobutanal + NAD+ + H2O <=> 4-Trimethylammoniobutanoate + NADH + H+ (R03283, EC 1.2.1.3). Catalysed by aldehyde dehydrogenase (NAD+): aldA, styD_2.
- 3-Hydroxyphenylacetate <=> 3,4-Dihydroxyphenylacetate. 3-Hydroxyphenylacetate + Oxygen + NADH + H+ <=> 3,4-Dihydroxyphenylacetate + NAD+ + H2O (R03299, EC 1.14.14.9). Catalysed by 4-hydroxyphenylacetate 3-monooxygenase: hpaH.
- 2-Carboxy-2,5-dihydro-5-oxofuran-2-acetate <=> 3-Carboxy-cis,cis-muconate (R03307, EC 5.5.1.2). Catalysed by 3-carboxy-cis,cis-muconate cycloisomerase: pcaB (DSM104299_03155).
- 3-Carboxy-cis,cis-muconate <=> 3,4-Dihydroxybenzoate. 3,4-Dihydroxybenzoate + Oxygen <=> 3-Carboxy-cis,cis-muconate (R01631, EC 1.13.11.3). Catalysed by protocatechuate 3,4-dioxygenase, alpha subunit: pcaG (DSM104299_03154); protocatechuate 3,4-dioxygenase, beta subunit: pcaH (DSM104299_03153).
- 2-Carboxy-2,5-dihydro-5-oxofuran-2-acetate <=> 2-Oxo-2,3-dihydrofuran-5-acetate. 2-Carboxy-2,5-dihydro-5-oxofuran-2-acetate <=> 2-Oxo-2,3-dihydrofuran-5-acetate + CO2 (R03470, EC 4.1.1.44). Catalysed by 3-oxoadipate enol-lactonase / 4-carboxymuconolactone decarboxylase: DSM104299_03157.
- 2',3'-Cyclic AMP <=> 3'-AMP. 2',3'-Cyclic AMP + H2O <=> 3'-AMP (R03537, EC 3.1.4.16). Catalysed by 2',3'-cyclic-nucleotide 2'-phosphodiesterase: ymdB (DSM104299_05846).
- 3'-AMP <=> Adenosine. 3'-AMP + H2O <=> Adenosine + Orthophosphate (R01562, EC 3.1.3.6). Catalysed by 5'/3'-nucleotidase: surE.
- 2',3'-Cyclic UMP <=> 3'-UMP. 2',3'-Cyclic UMP + H2O <=> 3'-UMP (R03538, EC 3.1.4.16). Catalysed by 2',3'-cyclic-nucleotide 2'-phosphodiesterase: ymdB.
- 3'-UMP <=> Uridine. 3'-UMP + H2O <=> Uridine + Orthophosphate (R01877, EC 3.1.3.6). Catalysed by 5'/3'-nucleotidase: surE.
- Carbamate <=> Carbamoyl phosphate. ATP + Carbamate <=> ADP + Carbamoyl phosphate (R01395, EC 6.3.5.5). Catalysed by carbamoyl-phosphate synthase large subunit: DSM104299_00108, carB_1; carbamoyl-phosphate synthase small subunit: carA.
- D-Allose 6-phosphate <=> D-Allulose 6-phosphate (R09030, EC 5.3.1.6). Catalysed by ribose 5-phosphate isomerase B: rpiB.
- L-Selenocysteine <=> L-Alanine + Hydrogen selenide. L-Selenocysteine + Reduced acceptor <=> Hydrogen selenide + L-Alanine + Acceptor (R03599, EC 4.4.1.16). Catalysed by cysteine desulfurase / selenocysteine lyase: sufS (DSM104299_01263), csdA (DSM104299_02533).
- Hydrogen selenide <=> Selenophosphoric acid. ATP + Hydrogen selenide + H2O <=> AMP + Selenophosphoric acid + Orthophosphate (R03595, EC 2.7.9.3). Catalysed by selenide, water dikinase: selD (DSM104299_00891).
- Selenophosphoric acid <=> L-Selenocysteinyl-tRNA(Sec). L-Seryl-tRNA(Sec) + Selenophosphoric acid <=> L-Selenocysteinyl-tRNA(Sec) + Orthophosphate (R08219, EC 2.9.1.1). Catalysed by L-seryl-tRNA(Ser) seleniumtransferase: selA (DSM104299_00885).
- Aminoacetone <=> Methylglyoxal. Aminoacetone + H2O + Oxygen <=> Methylglyoxal + Ammonia + Hydrogen peroxide (R02529, EC 1.4.3.4). Catalysed by monoamine oxidase: aofH_1, aofH_2.
- Phylloquinone <=> Phylloquinol. Phylloquinone + NADH + H+ <=> Phylloquinol + NAD+ (R03816, EC 1.6.5.2). Catalysed by NAD(P)H dehydrogenase (quinone): fldP; NAD(P)H dehydrogenase (quinone): qorB.
- Glutaminyl-tRNA <=> L-Glutamyl-tRNA(Gln). Glutaminyl-tRNA + L-Glutamate + Orthophosphate + ADP <=> L-Glutamyl-tRNA(Gln) + L-Glutamine + ATP + H2O (R03905, EC 6.3.5.7). Catalysed by aspartyl-tRNA(Asn)/glutamyl-tRNA(Gln) amidotransferase subunit A: gatA_2 (DSM104299_00969), gatA_3 (DSM104299_02578), gatA_5 (DSM104299_03892); aspartyl-tRNA(Asn)/glutamyl-tRNA(Gln) amidotransferase subunit B: gatB (DSM104299_02579); aspartyl-tRNA(Asn)/glutamyl-tRNA(Gln) amidotransferase subunit C: gatC (DSM104299_02577).
- 2',3'-Cyclic CMP <=> 3'-CMP. 2',3'-Cyclic CMP + H2O <=> 3'-CMP (R03929, EC 3.1.4.16). Catalysed by 2',3'-cyclic-nucleotide 2'-phosphodiesterase: ymdB.
- 3'-CMP <=> Cytidine. 3'-CMP + H2O <=> Cytidine + Orthophosphate (R02370, EC 3.1.3.6). Catalysed by 5'/3'-nucleotidase: surE.
- 2-Hydroxyglutarate <=> 2-Hydroxyglutaryl-CoA. Acetyl-CoA + 2-Hydroxyglutarate <=> Acetate + 2-Hydroxyglutaryl-CoA (R04000, EC 2.8.3.12). Catalysed by glutaconate CoA-transferase, subunit A: catI (DSM104299_03150); glutaconate CoA-transferase, subunit B: catJ (DSM104299_03151).
- 3-Hydroxyisovaleryl-CoA <=> 3-Methylcrotonyl-CoA. 3-Hydroxyisovaleryl-CoA <=> 3-Methylcrotonyl-CoA + H2O (R04137, EC 4.2.1.17). Catalysed by 3-hydroxyacyl-CoA dehydrogenase / enoyl-CoA hydratase / 3-hydroxybutyryl-CoA epimerase: fadJ.
- Globoside <=> alpha-D-Galactosyl-(1->4)-beta-D-galactosyl-(1->4)-beta-D-glucosyl-(1<->1)-ceramide. alpha-D-Galactosyl-(1->4)-beta-D-galactosyl-(1->4)-beta-D-glucosyl-(1<->1)-ceramide + N-Acetyl-D-galactosamine <=> Globoside + H2O (R04184, EC 3.2.1.52). Catalysed by hexosaminidase: chb.
- alpha-D-Galactosyl-(1->4)-beta-D-galactosyl-(1->4)-beta-D-glucosyl-(1<->1)-ceramide <=> Lactosylceramide. alpha-D-Galactosyl-(1->4)-beta-D-galactosyl-(1->4)-beta-D-glucosyl-(1<->1)-ceramide + H2O <=> D-Galactose + Lactosylceramide (R03618, EC 3.2.1.22). Catalysed by alpha-galactosidase: melA.
- (2S,3S)-3-Hydroxy-2-methylbutanoyl-CoA <=> 2-Methylacetoacetyl-CoA. (2S,3S)-3-Hydroxy-2-methylbutanoyl-CoA + NAD+ <=> 2-Methylacetoacetyl-CoA + NADH + H+ (R04203, EC 1.1.1.35). Catalysed by 3-hydroxyacyl-CoA dehydrogenase / enoyl-CoA hydratase / 3-hydroxybutyryl-CoA epimerase: fadJ.
- (2S,3S)-3-Hydroxy-2-methylbutanoyl-CoA <=> 2-Methylbut-2-enoyl-CoA. (2S,3S)-3-Hydroxy-2-methylbutanoyl-CoA <=> 2-Methylbut-2-enoyl-CoA + H2O (R04204, EC 4.2.1.17). Catalysed by 3-hydroxyacyl-CoA dehydrogenase / enoyl-CoA hydratase / 3-hydroxybutyryl-CoA epimerase: fadJ.
- 2-Methylbut-2-enoyl-CoA <=> (S)-2-Methylbutanoyl-CoA. (S)-2-Methylbutanoyl-CoA + Acceptor <=> 2-Methylbut-2-enoyl-CoA + Reduced acceptor (R03172, EC 1.3.8.1, 1.3.8.5, 1.3.8.7). Catalysed by butyryl-CoA dehydrogenase: acdA_1, bcd_3; acyl-CoA dehydrogenase: DSM104299_00100, bbsG_1, acrC_1, bbsG_2, bcd_1, acdA_4, mmgC_10, bbsG_3; short-chain 2-methylacyl-CoA dehydrogenase: bcd_2.
- (1E)-4-Oxobut-1-ene-1,2,4-tricarboxylate <=> (1E,3E)-4-Hydroxybuta-1,3-diene-1,2,4-tricarboxylate (R07839, EC 5.3.2.8). Catalysed by 4-oxalomesaconate tautomerase: ligU (DSM104299_05098).
- 4-Carboxy-4-hydroxy-2-oxoadipate <=> (1E)-4-Oxobut-1-ene-1,2,4-tricarboxylate. 4-Carboxy-4-hydroxy-2-oxoadipate <=> (1E)-4-Oxobut-1-ene-1,2,4-tricarboxylate + H2O (R04478, EC 4.2.1.83). Catalysed by 4-oxalomesaconate hydratase: galB (DSM104299_05099).
- N-Acetyl-D-galactosaminyl-(N-acetylneuraminyl)-D-galactosyl-D-glucosylceramide <=> GM3. N-Acetyl-D-galactosaminyl-(N-acetylneuraminyl)-D-galactosyl-D-glucosylceramide + H2O <=> GM3 + N-Acetyl-D-galactosamine (R04586, EC 3.2.1.52). Catalysed by hexosaminidase: chb.
- Cortolone <=> Tetrahydrocortisone. Cortolone + NAD+ <=> Tetrahydrocortisone + NADH + H+ (R04831, EC 1.1.1.53). Catalysed by 3alpha(or 20beta)-hydroxysteroid dehydrogenase: fabG3 (DSM104299_01998).
- Cortol <=> Urocortisol. Cortol + NAD+ <=> Urocortisol + NADH + H+ (R04834, EC 1.1.1.53). Catalysed by 3alpha(or 20beta)-hydroxysteroid dehydrogenase: fabG3.
- Pregnanediol <=> Pregnanolone. Pregnanediol + NAD+ <=> Pregnanolone + NADH + H+ (R04847, EC 1.1.1.53). Catalysed by 3alpha(or 20beta)-hydroxysteroid dehydrogenase: fabG3.
- 3-(3-Hydroxyphenyl)propanoic acid <=> 3-(2,3-Dihydroxyphenyl)propanoate. 3-(3-Hydroxyphenyl)propanoic acid + Oxygen + NADH + H+ <=> 3-(2,3-Dihydroxyphenyl)propanoate + H2O + NAD+ (R06786, EC 1.14.13.127). Catalysed by 3-(3-hydroxy-phenyl)propionate hydroxylase: mhpA_1.
- Phenylpropanoate <=> cis-3-(Carboxy-ethyl)-3,5-cyclo-hexadiene-1,2-diol. Phenylpropanoate + Oxygen + NADH + H+ <=> cis-3-(Carboxy-ethyl)-3,5-cyclo-hexadiene-1,2-diol + NAD+ (R06782, EC 1.14.12.19). Catalysed by 3-phenylpropionate/trans-cinnamate dioxygenase ferredoxin reductase component: ddmA1, thcD_1, thcD_2; 3-phenylpropionate/trans-cinnamate dioxygenase ferredoxin component: hcaC.
- 5-Hydroxyindoleacetaldehyde <=> 5-Hydroxyindoleacetate. 5-Hydroxyindoleacetaldehyde + NAD+ + H2O <=> 5-Hydroxyindoleacetate + H+ + NADH (R04903, EC 1.2.1.3). Catalysed by aldehyde dehydrogenase (NAD+): aldA, styD_2.
- 5-Hydroxykynurenamine <=> 4,6-Dihydroxyquinoline. 5-Hydroxykynurenamine + H2O + Oxygen <=> 4,6-Dihydroxyquinoline + Ammonia + Hydrogen peroxide + H2O (R04908, EC 1.4.3.4). Catalysed by monoamine oxidase: aofH_1, aofH_2.
- Se-Methyl-L-selenocysteine <=> Methaneselenol. Se-Methyl-L-selenocysteine + H2O <=> Pyruvate + Ammonia + Methaneselenol (R09366, EC 4.4.1.1). Catalysed by cystathionine gamma-lyase: mdeA.
- L-Selenocysteine <=> L-Selenocystathionine. O-Phosphorylhomoserine + L-Selenocysteine <=> L-Selenocystathionine + Orthophosphate (R04944, EC 2.5.1.48). Catalysed by cystathionine gamma-synthase: metB.
- Selenohomocysteine <=> L-Selenomethionine. Selenohomocysteine + 5-Methyltetrahydropteroyltri-L-glutamate <=> L-Selenomethionine + Tetrahydropteroyltri-L-glutamate (R09365, EC 2.1.1.13, 2.1.1.14). Catalysed by 5-methyltetrahydrofolate--homocysteine methyltransferase: metH; 5-methyltetrahydropteroyltriglutamate--homocysteine methyltransferase: DSM104299_03619.
- L-Selenomethionine <=> Methaneselenol. L-Selenomethionine + H2O <=> Methaneselenol + Ammonia + 2-Oxobutanoate (R04770, EC 4.4.1.1). Catalysed by cystathionine gamma-lyase: mdeA.
- L-Selenomethionine <=> Selenomethionyl-tRNA(Met). ATP + L-Selenomethionine + tRNA(Met) <=> AMP + Diphosphate + Selenomethionyl-tRNA(Met) (R04773, EC 6.1.1.10). Catalysed by methionyl-tRNA synthetase: metG (DSM104299_01073).
- L-Selenocysteine <=> L-Selenocystathionine. O-Succinyl-L-homoserine + L-Selenocysteine <=> L-Selenocystathionine + Succinate (R04946, EC 2.5.1.48). Catalysed by cystathionine gamma-synthase: metB.
- D-Urobilinogen <=> Bilirubin beta-diglucuronide. Bilirubin beta-diglucuronide + 2 H2O + 3 Reduced acceptor <=> D-Urobilinogen + 2 D-Glucuronate + 3 Acceptor (R04979, EC 3.2.1.31). Catalysed by beta-glucuronidase: DSM104299_05690.
- GA2 <=> Lactosylceramide. GA2 + H2O <=> Lactosylceramide + N-Acetyl-D-galactosamine (R03492, EC 3.2.1.52). Catalysed by hexosaminidase: chb.
- 2',3'-Cyclic GMP <=> Guanosine 3'-phosphate. 2',3'-Cyclic GMP + H2O <=> Guanosine 3'-phosphate (R05135, EC 3.1.4.16). Catalysed by 2',3'-cyclic-nucleotide 2'-phosphodiesterase: ymdB.
- Guanosine 3'-phosphate <=> Guanosine. Guanosine 3'-phosphate + H2O <=> Guanosine + Orthophosphate (R02148, EC 3.1.3.6). Catalysed by 5'/3'-nucleotidase: surE.
- trans-3-Chloroacrylic acid <=> trans-3-Chloroallyl aldehyde. trans-3-Chloroallyl aldehyde + H2O <=> trans-3-Chloroacrylic acid + 2 H+ (R05237, EC 1.2.1.3). Catalysed by aldehyde dehydrogenase (NAD+): aldA, styD_2.
- trans-3-Chloroallyl aldehyde <=> trans-3-Chloro-2-propene-1-ol. trans-3-Chloro-2-propene-1-ol + NAD+ <=> trans-3-Chloroallyl aldehyde + NADH + H+ (R05233, EC 1.1.1.1). Catalysed by S-(hydroxymethyl)glutathione dehydrogenase / alcohol dehydrogenase: flhA_2; alcohol dehydrogenase, propanol-preferring: adhA_2.
- trans-3-Chloro-2-propene-1-ol <=> trans-1,3-Dichloropropene. trans-1,3-Dichloropropene + H2O <=> trans-3-Chloro-2-propene-1-ol + Hydrochloric acid (R05367, EC 3.8.1.5). Catalysed by haloalkane dehalogenase: dhaA_2 (DSM104299_01770), dhaA_4 (DSM104299_04044).
- cis-3-Chloroacrylic acid <=> cis-3-Chloroallyl aldehyde. cis-3-Chloroallyl aldehyde + H2O <=> cis-3-Chloroacrylic acid + 2 H+ (R05238, EC 1.2.1.3). Catalysed by aldehyde dehydrogenase (NAD+): aldA, styD_2.
- cis-3-Chloroallyl aldehyde <=> cis-3-Chloro-2-propene-1-ol. cis-3-Chloro-2-propene-1-ol + NAD+ <=> cis-3-Chloroallyl aldehyde + NADH + H+ (R05234, EC 1.1.1.1). Catalysed by S-(hydroxymethyl)glutathione dehydrogenase / alcohol dehydrogenase: flhA_2; alcohol dehydrogenase, propanol-preferring: adhA_2.
- cis-3-Chloro-2-propene-1-ol <=> cis-1,3-Dichloropropene. cis-1,3-Dichloropropene + H2O <=> cis-3-Chloro-2-propene-1-ol + Hydrochloric acid (R05368, EC 3.8.1.5). Catalysed by haloalkane dehalogenase: dhaA_2, dhaA_4.
- Chloroacetic acid <=> Chloroacetaldehyde. Chloroacetaldehyde + NAD+ + H2O <=> Chloroacetic acid + NADH + H+ (R05286, EC 1.2.1.3). Catalysed by aldehyde dehydrogenase (NAD+): aldA, styD_2.
- 2-Chloroethanol <=> 1,2-Dichloroethane. 1,2-Dichloroethane + H2O <=> 2-Chloroethanol + Hydrochloric acid (R05284, EC 3.8.1.5). Catalysed by haloalkane dehalogenase: dhaA_2, dhaA_4.
- Chloroacetic acid <=> Glycolate. Chloroacetic acid + H2O <=> Glycolate + Hydrochloric acid (R05287, EC 3.8.1.2). Catalysed by 2-haloacid dehalogenase: DSM104299_05414.
- Adipate semialdehyde <=> Adipate. Adipate semialdehyde + NADP+ + H2O <=> Adipate + NADPH + H+ (R05099, EC 1.2.1.4). Catalysed by NADP-dependent aldehyde dehydrogenase: aldH (DSM104299_01704).
- 2-Chloromaleylacetate <=> 2-Maleylacetate. 2-Chloromaleylacetate + NADH <=> 2-Maleylacetate + NAD+ + Cl- (R05355, EC 1.3.1.32). Catalysed by maleylacetate reductase: tfdF, DSM104299_01743.
- cis-2-Chloro-4-carboxymethylenebut-2-en-1,4-olide <=> 2-Chloromaleylacetate. cis-2-Chloro-4-carboxymethylenebut-2-en-1,4-olide + H2O <=> 2-Chloromaleylacetate (R05511, EC 3.1.1.45). Catalysed by carboxymethylenebutenolidase: DSM104299_01400.
- 4-Chlorocatechol <=> 5-Chloro-2-hydroxymuconic semialdehyde. 4-Chlorocatechol + Oxygen <=> 5-Chloro-2-hydroxymuconic semialdehyde (R05406, EC 1.13.11.2). Catalysed by catechol 2,3-dioxygenase: catE_1, catE_2.
- Cobalt-precorrin 3 <=> Cobalt-precorrin 4. Cobalt-precorrin 3 + S-Adenosyl-L-methionine <=> Cobalt-precorrin 4 + S-Adenosyl-L-homocysteine (R05809, EC 2.1.1.131). Catalysed by precorrin-3B C17-methyltransferase / cobalt-factor III methyltransferase: cbiH.
- L-Allothreonine <=> Glycine. L-Allothreonine <=> Glycine + Acetaldehyde (R06171, EC 4.1.2.48). Catalysed by threonine aldolase: ltaE.
- 4-Fluoromuconolactone <=> 2-Maleylacetate. 4-Fluoromuconolactone + H2O <=> 2-Maleylacetate + Hydrofluoric acid (R08121, EC 3.1.1.45). Catalysed by carboxymethylenebutenolidase: DSM104299_01400.
- 1D-chiro-Inositol <=> 1-Keto-D-chiro-inositol. 1D-chiro-Inositol + NAD+ <=> 1-Keto-D-chiro-inositol + NADH + H+ (R09951, EC 1.1.1.369). Catalysed by myo-inositol 2-dehydrogenase / D-chiro-inositol 1-dehydrogenase: iolG_3, iolG_7.
- Linamarin <=> Acetone cyanohydrin. Linamarin + H2O <=> Acetone cyanohydrin + beta-D-Glucose (R10040, EC 3.2.1.21). Catalysed by beta-glucosidase: DSM104299_03144, DSM104299_03305; beta-glucosidase: bglA.
- Biotin sulfoxide <=> Biotin. Biotin sulfoxide + NADPH + H+ <=> Biotin + NADP+ + H2O (R10127, EC 1.-.-.-). Catalysed by biotin/methionine sulfoxide reductase: dorA_1 (DSM104299_02064), dorA_2 (DSM104299_02067).
- 2-Furoyl-CoA <=> S-(5-Hydroxy-2-furoyl)-CoA. 2-Furoyl-CoA + Acceptor + H2O <=> S-(5-Hydroxy-2-furoyl)-CoA + Reduced acceptor (R02987, EC 1.3.99.8). Catalysed by 2-furoyl-CoA dehydrogenase 2Fe-2S iron sulfur subunit: cdhC (DSM104299_03661).
- Nitroalkane <=> Nitrite. Nitroalkane + H2O + Oxygen <=> Aldehyde + Nitrite + Hydrogen peroxide (R10388, EC 1.7.3.1). Catalysed by nitroalkane oxidase: acdA_3 (DSM104299_04129).
- Nitroalkane <=> Nitrite. Nitroalkane + H2O + Oxygen <=> Ketone + Nitrite + Hydrogen peroxide (R10389, EC 1.7.3.1). Catalysed by nitroalkane oxidase: acdA_3.
- Propane <=> Propan-2-ol. Propane + NADH + H+ + Oxygen <=> Propan-2-ol + NAD+ + H2O (R10702, EC 1.14.13.227). Catalysed by propane 2-monooxygenase large subunit: prmA (DSM104299_05054); propane 2-monooxygenase small subunit: prmC_2 (DSM104299_05052); propane monooxygenase reductase component: mimB (DSM104299_05053); propane monooxygenase coupling protein: prmD (DSM104299_05051).
- Propan-2-ol <=> Acetone. Propan-2-ol + NAD+ <=> Acetone + NADH + H+ (R10703, EC 1.1.1.-). Catalysed by NAD+-dependent secondary alcohol dehydrogenase Adh1: DSM104299_05048.
- (S)-2-Aminobutanoate <=> 2-Oxobutanoate. (S)-2-Aminobutanoate + 2-Oxoglutarate <=> 2-Oxobutanoate + L-Glutamate (R10991, EC 2.6.1.42). Catalysed by branched-chain amino acid aminotransferase: ilvE, dat.
- Acyl-[acyl-carrier protein] <=> Acyl phosphate. Acyl-[acyl-carrier protein] + Orthophosphate <=> Acyl phosphate + Acyl-carrier protein (R12240, EC 2.3.1.274). Catalysed by phosphate acyltransferase: plsX (DSM104299_02457).
- Daidzin <=> Daidzein. Daidzin + H2O <=> Daidzein + beta-D-Glucose (R13051, EC 3.2.1.21). Catalysed by beta-glucosidase: DSM104299_03144, DSM104299_03305; beta-glucosidase: bglA.
- Acyl-[acyl-carrier protein] + Malonyl-[acyl-carrier protein] <=> 3-Oxoacyl-[acyl-carrier protein] + CO2 + Acyl-carrier protein (R02768, EC 2.3.1.179). Catalysed by 3-oxoacyl-[acyl-carrier-protein] synthase II: fabF_1, fabF_2.
- 1,3,4,6-Tetrachloro-1,4-cyclohexadiene + H2O <=> 2,4,5-Trichloro-2,5-cyclohexadiene-1-ol + Hydrochloric acid (R05369, EC 3.8.1.5). Catalysed by haloalkane dehalogenase: dhaA_2, dhaA_4.
- 2,4,5-Trichloro-2,5-cyclohexadiene-1-ol + H2O <=> 2,5-Dichloro-2,5-cyclohexadiene-1,4-diol + Hydrochloric acid (R05370, EC 3.8.1.5). Catalysed by haloalkane dehalogenase: dhaA_2, dhaA_4.

Other genes on the map:
- DSM104299_00896: hypothetical protein [K00507; EC 1.14.19.1]
- DSM104299_03175: hypothetical protein [K00507; EC 1.14.19.1]
- DSM104299_05316: hypothetical protein [K00507; EC 1.14.19.1]
- atpB (DSM104299_01446): ATP synthase subunit a [K02108]
- atpF (DSM104299_01448): ATP synthase subunit b [K02109]
- atpH_1 (DSM104299_01447): ATP synthase subunit c [K02110]
- atpA (DSM104299_01450): ATP synthase subunit alpha [K02111; EC 7.1.2.2, 7.2.2.1]
- atpD (DSM104299_01452): ATP synthase subunit beta [K02112; EC 7.1.2.2, 7.2.2.1]
- atpH_2 (DSM104299_01449): ATP synthase subunit delta [K02113]
- atpC (DSM104299_01453): ATP synthase epsilon chain [K02114]
- atpG (DSM104299_01451): ATP synthase gamma chain [K02115]
- ctaD_1 (DSM104299_04296): putative cytochrome c oxidase subunit 1 [K02274; EC 7.1.1.9]
- ctaD_2 (DSM104299_04303): Cytochrome c oxidase subunit 1 [K02274; EC 7.1.1.9]
- ctaC (DSM104299_04295): Cytochrome c oxidase subunit 2 [K02275; EC 7.1.1.9]
- DSM104299_04302: hypothetical protein [K02275; EC 7.1.1.9]
- ctaE (DSM104299_04305): Cytochrome c oxidase subunit 3 [K02276; EC 7.1.1.9]
- mshA_9 (DSM104299_05351): D-inositol 3-phosphate glycosyltransferase [K02844; EC 2.4.1.-]
- spoVD (DSM104299_02358): Stage V sporulation protein D [K03587; EC 3.4.16.4]
- ndbB (DSM104299_03558): Demethylphylloquinone reductase NdbB [K03885; EC 1.6.5.9]
- ndh (DSM104299_03917): NADH dehydrogenase [K03885; EC 1.6.5.9]
- petC (DSM104299_05835): Cytochrome b6-f complex iron-sulfur subunit [K03886; EC 7.1.1.8]
- petB (DSM104299_05834): Cytochrome b6 [K03887; EC 7.1.1.8]
- petD (DSM104299_05833): Cytochrome b6-f complex subunit 4 [K03888; EC 7.1.1.8]
- pbpA (DSM104299_00016): Penicillin-binding protein A [K05364]
- mrdA_2 (DSM104299_03176): Peptidoglycan D,D-transpeptidase MrdA [K05364]
- mrdA_3 (DSM104299_03742): Peptidoglycan D,D-transpeptidase MrdA [K05515; EC 3.4.16.4]
- DSM104299_00288: peptidase [K07258; EC 3.4.16.4]
- dacF (DSM104299_04332): D-alanyl-D-alanine carboxypeptidase DacF [K07258; EC 3.4.16.4]
- DSM104299_01579: hypothetical protein [K07259; EC 3.4.16.4, 3.4.21.-]
- dac (DSM104299_04833): D-alanyl-D-alanine carboxypeptidase [K07259; EC 3.4.16.4, 3.4.21.-]
- DSM104299_02091: tail length tape measure protein [K07260; EC 3.4.17.14]
- bacF (DSM104299_02719): Transaminase BacF [K08969; EC 2.6.1.117]
- desA3 (DSM104299_04690): NADPH-dependent stearoyl-CoA 9-desaturase [K22769; EC 1.14.19.-]
- DSM104299_04689: NADPH oxidoreductase [K22770]

Name of this pathway: Metabolic pathways - Baekduia alba
KEGG pathway bala01100

Modules complete in this genome:
- Valine/isoleucine biosynthesis, pyruvate => valine / 2-oxobutanoate => isoleucine (M00019)
- Cysteine biosynthesis, serine => cysteine (M00021)
- C10-C20 isoprenoid biosynthesis, bacteria (M00364)
- Histidine biosynthesis, PRPP => histidine (M00026)
- Ornithine biosynthesis, glutamate => ornithine (M00028)
- Adenine ribonucleotide biosynthesis, IMP => ADP,ATP (M00049)
- Guanine ribonucleotide biosynthesis, IMP => GDP,GTP (M00050)
- Pyrimidine ribonucleotide biosynthesis, UMP => UDP/UTP,CDP/CTP (M00052)
- Deoxyribonucleotide biosynthesis, ADP/GDP/CDP/UDP => dATP/dGTP/dCTP/dUTP (M00053)
- beta-Oxidation, acyl-CoA synthesis (M00086)
- Cysteine biosynthesis, homocysteine + serine => cysteine (M00338)
- Histidine degradation, histidine => N-formiminoglutamate => glutamate (M00045)
- NADH:quinone oxidoreductase, prokaryotes (M00144)
- Citrate cycle, first carbon oxidation, oxaloacetate => 2-oxoglutarate (M00010)
- Citrate cycle, second carbon oxidation, 2-oxoglutarate => oxaloacetate (M00011)
- Glycolysis, core module involving three-carbon compounds (M00002)
- Pentose phosphate pathway (Pentose phosphate cycle) (M00004)
- PRPP biosynthesis, ribose-5P => PRPP (M00005)
- Pentose phosphate pathway, oxidative phase, glucose-6P => ribulose-5P (M00006)
- NAD biosynthesis, aspartate => quinolinate => NAD (M00115)
- Pantothenate biosynthesis, valine/L-aspartate => pantothenate (M00119)
- Pentose phosphate pathway, non-oxidative phase, fructose-6P => ribose-5P (M00007)
- Entner-Doudoroff pathway, glucose-6P => glyceraldehyde-3P + pyruvate (M00008)
- Citrate cycle (TCA cycle, Krebs cycle) (M00009)
- Proline biosynthesis, glutamate => proline (M00015)
- Lysine biosynthesis, succinyl-DAP pathway, aspartate => lysine (M00016)
- Threonine biosynthesis, aspartate => homoserine => threonine (M00018)
- Coenzyme A biosynthesis, pantothenate => CoA (M00120)
- Biotin biosynthesis, pimeloyl-ACP/CoA => biotin (M00123)
- C5 isoprenoid biosynthesis, non-mevalonate pathway (M00096)
- Cytochrome bc1 complex respiratory unit (M00151)
- Cytochrome c oxidase, prokaryotes (M00155)
- Glycine cleavage system (M00621)
- Galactose degradation, Leloir pathway, galactose => alpha-D-glucose-1P (M00632)
- Assimilatory nitrate reduction, nitrate => ammonia (M00531)
- UDP-Gal biosynthesis, Gal => UDP-Gal (M00554)
- Isoleucine biosynthesis, threonine => 2-oxobutanoate => isoleucine (M00570)
- F-type ATPase, prokaryotes and chloroplasts (M00157)
- Leucine biosynthesis, 2-oxoisovalerate => 2-oxoisocaproate (M00432)
- CAM (Crassulacean acid metabolism), dark (M00168)
- Pyruvate oxidation, pyruvate => acetyl-CoA (M00307)
- beta-Oxidation (M00087)
- Arginine biosynthesis, ornithine => arginine (M00844)
- dTDP-L-Rha biosynthesis, Glc-1P => dTDP-L-Rha (M00793)
- Lipoic acid biosynthesis, plants and bacteria, octanoyl-ACP => dihydrolipoyl-E2/H (M00881)
- Pyrimidine deoxyribonucleotide biosynthesis, UDP => dTTP (M00938)
- Proline degradation, proline => glutamate (M00970)
- UDP-GlcNAc biosynthesis, prokaryotes, Fru-6P => UDP-GlcNAc (M00909)
- Adenine ribonucleotide degradation, AMP => Urate (M00958)
- Pyridoxal phosphate biosynthesis, R5P + glyceraldehyde-3P + glutamine => pyridoxal-P (M00916)
- UDP-MurNAc biosynthesis, Fru-6P => UDP-MurNAc (M00995)
- UDP-ManNAcA biosynthesis, UDP-GlcNAc => UDP-ManNAcA (M01014)
- GDP-Man biosynthesis, Fru-6P => GDP-Man (M01000)

Related pathways:
- Glycolysis / Gluconeogenesis; Citrate cycle (TCA cycle); Pentose phosphate pathway; Pentose and glucuronate interconversions; Fructose and mannose metabolism; Galactose metabolism; Ascorbate and aldarate metabolism; Fatty acid biosynthesis; Fatty acid degradation; Ubiquinone and other terpenoid-quinone biosynthesis; Oxidative phosphorylation; Arginine biosynthesis; Purine metabolism; Pyrimidine metabolism; Alanine, aspartate and glutamate metabolism; Glycine, serine and threonine metabolism; Monobactam biosynthesis; Cysteine and methionine metabolism; Valine, leucine and isoleucine degradation; Valine, leucine and isoleucine biosynthesis; Lysine biosynthesis; Lysine degradation; Arginine and proline metabolism; Carbapenem biosynthesis; Histidine metabolism; Tyrosine metabolism; Phenylalanine metabolism; Chlorocyclohexane and chlorobenzene degradation; Benzoate degradation; Fluorobenzoate degradation; Tryptophan metabolism; Phenylalanine, tyrosine and tryptophan biosynthesis; Novobiocin biosynthesis; Phenazine biosynthesis; beta-Alanine metabolism; Taurine and hypotaurine metabolism; Selenocompound metabolism; Cyanoamino acid metabolism; D-Amino acid metabolism; Glutathione metabolism; Starch and sucrose metabolism; Other glycan degradation; Amino sugar and nucleotide sugar metabolism; Streptomycin biosynthesis; Polyketide sugar unit biosynthesis; Acarbose and validamycin biosynthesis; Lipopolysaccharide biosynthesis; O-Antigen nucleotide sugar biosynthesis; O-Antigen repeat unit biosynthesis; Exopolysaccharide biosynthesis; Peptidoglycan biosynthesis; Teichoic acid biosynthesis; Glycerolipid metabolism; Inositol phosphate metabolism; Glycerophospholipid metabolism; alpha-Linolenic acid metabolism; Sphingolipid metabolism; Pyruvate metabolism; Dioxin degradation; Xylene degradation; Toluene degradation; Polycyclic aromatic hydrocarbon degradation; Chloroalkane and chloroalkene degradation; Naphthalene degradation; Aminobenzoate degradation; Glyoxylate and dicarboxylate metabolism; Nitrotoluene degradation; Propanoate metabolism; Styrene degradation; Butanoate metabolism; C5-Branched dibasic acid metabolism; One carbon pool by folate; Methane metabolism; Thiamine metabolism; Riboflavin metabolism; Vitamin B6 metabolism; Nicotinate and nicotinamide metabolism; Pantothenate and CoA biosynthesis; Biotin metabolism; Lipoic acid metabolism; Folate biosynthesis; Porphyrin metabolism; Terpenoid backbone biosynthesis; Carotenoid biosynthesis; Pinene, camphor and geraniol degradation; Nitrogen metabolism; Sulfur metabolism; Caprolactam degradation; Degradation of flavonoids; Biosynthesis of various plant secondary metabolites; Biosynthesis of unsaturated fatty acids; Biosynthesis of siderophore group nonribosomal peptides; Biosynthesis of vancomycin group antibiotics; Biosynthesis of enediyne antibiotics
